Model Exported from COBRA Toolbox (emilpaulitz/PCM): Thiamine metabolism
Organism: an organism or community that the file does not name
21 reactions and 5 genes.

- Adenosine 5-triphosphate + 5-phosphoribosyl-N-formyl glycineamidine + 2.395 prot_G00890 -> Adenosine 5-diphosphate + Orthophosphate + H+, proton + 5-Aminoimidazole ribonucleotide in the chloroplast. 2-Formamido-5-phospo-ribosyl acetamide cyclo-ligase (EC 6.3.3.1), encoded by ATSus_1_3G50760.
- Orthophosphate + H+, proton + Thiamin monophosphate + 0.447505 prot_standard -> H2O, water + ThPP, Thiamine pyrophosphate in the chloroplast. thiamin diphosphate phosphohydrolase (reversible) (EC 3.6.1.15), no gene assigned. Enzyme unknown. Rxn required for thiamine metabolism
- H2O, water + ThPP, Thiamine pyrophosphate + 0.447505 prot_standard -> Orthophosphate + H+, proton + Thiamin monophosphate in the chloroplast. thiamin diphosphate phosphohydrolase (EC 3.6.1.15), no gene assigned. Enzyme unknown. Rxn required for thiamine metabolism
- H+, proton + 4-Methyl-5-(2-phosphooxyethyl)thiazole + 4-Amino-5-hydroxymethyl-2-methylpyrimidine diphosphate + 3.98039 prot_Q5M731 -> Diphosphate, Pyrophosphate + Thiamin monophosphate in the chloroplast. 2-methyl-4-amino-5-hydroxymethylpyrimidine-diphosphate:4-methyl-5-(2-phosphoethyl)-thiazole 2-methyl-4-aminopyridine-5-methenyltransferase (EC 2.5.1.3), encoded by At1g22940. Imported from aragem model, gpr from Uniprot
- Diphosphate, Pyrophosphate + H+, proton + Thiamin monophosphate + CO2, carbon dioxide + 3.98039 prot_Q5M731 -> 4-Amino-5-hydroxymethyl-2-methylpyrimidine diphosphate + 2-(2-Carboxy-4-methylthiazol-5-yl)ethyl phosphate in the chloroplast. 2-methyl-4-amino-5-hydroxymethylpyrimidine-diphosphate:2-(2-carboxy-4-methylthiazol-5-yl)ethyl phosphate 2-methyl-4-aminopyrimidine-5-methenyltransferase (reversible) (EC 2.5.1.3), encoded by At1g22940.
- 4-Amino-5-hydroxymethyl-2-methylpyrimidine diphosphate + 2-(2-Carboxy-4-methylthiazol-5-yl)ethyl phosphate + 3.98039 prot_Q5M731 -> Diphosphate, Pyrophosphate + H+, proton + Thiamin monophosphate + CO2, carbon dioxide in the chloroplast. 2-methyl-4-amino-5-hydroxymethylpyrimidine-diphosphate:2-(2-carboxy-4-methylthiazol-5-yl)ethyl phosphate 2-methyl-4-aminopyrimidine-5-methenyltransferase (EC 2.5.1.3), encoded by At1g22940.
- Adenosine 5-triphosphate + H+, proton + 4-Amino-5-hydroxymethyl-2-methylpyrimidine + 344.525 prot_Q5M731 -> Adenosine 5-diphosphate + 4-Amino-2-methyl-5-(phosphooxymethyl)pyrimidine in the chloroplast. ATP:4-amino-5-hydroxymethyl-2-methylpyrimidine 5-phosphotransferase (EC 2.7.1.49), encoded by At1g22940. Imported from aragem model, gpr from Uniprot
- Formate + L-Methionine + H+, proton + CO + 4-Amino-2-methyl-5-(phosphooxymethyl)pyrimidine + 5'-Deoxyadenosine + 0.991049 prot_O82392 -> 5-Aminoimidazole ribonucleotide + S-Adenosylmethionine in the chloroplast. 5-amino-1-(5-phospho-D-ribosyl)imidazole formate-lyase (decarboxylating, 4-amino-2-methyl-5-phosphomethylpyrimidine-forming) (reversible) (EC 4.1.99.17), encoded by At2g29630.
- 5-Aminoimidazole ribonucleotide + S-Adenosylmethionine + 1.45132 prot_O82392 -> Formate + L-Methionine + H+, proton + CO + 4-Amino-2-methyl-5-(phosphooxymethyl)pyrimidine + 5'-Deoxyadenosine in the chloroplast. 5-amino-1-(5-phospho-D-ribosyl)imidazole formate-lyase (decarboxylating, 4-amino-2-methyl-5-phosphomethylpyrimidine-forming) (EC 4.1.99.17), encoded by At2g29630.
- Glycine + H+, proton + [Protein]-L-cysteine + NAD+ + 1.22095 prot_Q38814 -> 3 H2O, water + Nicotinamide + ADP-5-ethyl-4-methylthiazole-2-carboxylate + [Protein]-dehydroalanine in the chloroplast. NAD+:glycine ADP-D-ribosyltransferase (dehydroalanine-producing) (EC 2.4.2.60), encoded by At5g54770.
- H2O, water + Thiamine + 0.447505 prot_standard -> H+, proton + 4-Amino-5-hydroxymethyl-2-methylpyrimidine + 5-(2-Hydroxyethyl)-4-methylthiazole in the chloroplast. thiamin hydrolase (EC 3.5.99.2), no gene assigned. Evidence and GPR from Uniprot or BRENDA
- Adenosine 5-monophosphate + 2 H+, proton + 2-(2-Carboxy-4-methylthiazol-5-yl)ethyl phosphate + 0.730471 prot_Q38814 -> H2O, water + ADP-5-ethyl-4-methylthiazole-2-carboxylate in the chloroplast. (reversible), encoded by At5g54770.
- H2O, water + Thiamin monophosphate + 0.447505 prot_standard -> Orthophosphate + Thiamine in the chloroplast. thiamin monophosphate phosphohydrolase (EC 3.1.3.1, 3.1.3.100, 3.1.3.2), no gene assigned. Imported from aragem model, gpr from Uniprot
- Adenosine 5-triphosphate + Thiamine + 0.447505 prot_standard -> Adenosine 5-monophosphate + ThPP, Thiamine pyrophosphate + H+, proton in the chloroplast. ATP:thiamine diphosphotransferase (EC 2.7.6.2), no gene assigned. Evidence and GPR from Uniprot or BRENDA
- H+, proton + [Protein]-dehydroalanine + Hydrosulfide + 0.447505 prot_standard -> [Protein]-L-cysteine in the chloroplast. unknown reaction; added to make thiamine phostphate biosynthesis possible, no gene assigned.
- H2O, water + ADP-5-ethyl-4-methylthiazole-2-carboxylate + 1.21148 prot_Q38814 -> Adenosine 5-monophosphate + 2 H+, proton + 2-(2-Carboxy-4-methylthiazol-5-yl)ethyl phosphate in the chloroplast. R10711, encoded by At5g54770.
- Adenosine 5-triphosphate + 5-(2-Hydroxyethyl)-4-methylthiazole + 0.447505 prot_standard -> Adenosine 5-diphosphate + H+, proton + 4-Methyl-5-(2-phosphooxyethyl)thiazole in the chloroplast. ATP:4-methyl-5-(2-hydroxyethyl)thiazole 2-phosphotransferase (EC 2.7.1.50), no gene assigned. Evidence and GPR from Uniprot or BRENDA
- Adenosine 5-triphosphate + 4-Amino-2-methyl-5-(phosphooxymethyl)pyrimidine + 0.447505 prot_standard -> Adenosine 5-diphosphate + 2 H+, proton + 4-Amino-5-hydroxymethyl-2-methylpyrimidine diphosphate in the chloroplast. ATP:4-amino-2-methyl-5-phosphomethylpyrimidine phosphotransferase (EC 2.7.4.7), no gene assigned. Imported from aragem model, gpr from Uniprot
- Adenosine 5-triphosphate + Thiamin monophosphate + 0.447505 prot_standard -> Adenosine 5-diphosphate + ThPP, Thiamine pyrophosphate in the chloroplast. ATP:thiamin-phosphate phosphotransferase (EC 2.7.4.16), no gene assigned. Evidence and GPR from Uniprot or BRENDA
- Cysteine + [Enzyme]-cysteine + 0.779852 prot_G00119 -> L-Alanine + [Enzyme]-S-sulfanylcysteine in the chloroplast. L-cysteine:[enzyme]-cysteine sulfurtransferase (EC 2.8.1.7), encoded by ATSus_1_1G17310.
- L-Alanine + [Enzyme]-S-sulfanylcysteine + 0.779852 prot_G00119 -> Cysteine + [Enzyme]-cysteine in the chloroplast. L-cysteine:[enzyme]-cysteine sulfurtransferase (reversible) (EC 2.8.1.7), encoded by ATSus_1_1G17310.

Genes: ATSus_1_3G50760, At1g22940, At2g29630, ATSus_1_1G17310, At5g54770